One subsystem of Model Exported from COBRA Toolbox (emilpaulitz/PCM), a genome-scale metabolic model of Arabidopsis thaliana: 39 reactions and 58 genes.

reaction | equation | compartment | EC | gene rule | PMID
ATP:L-aspartate 4-phosphotransferase | Adenosine 5-triphosphate + Aspartate → Adenosine 5-diphosphate + Aspartyl-4-phosphate | chloroplast | 2.7.2.4 | lcl_JAFBII010000014.1_prot_KAH7664027.1_1410 or lcl_JAFBII010000014.1_prot_KAH7664029.1_1412 | -
ATP:N-acetyl-L-glutamate 5-phosphotransferase | Adenosine 5-triphosphate + H+, proton + N-Acetyl-L-glutamate ⇌ Adenosine 5-diphosphate + N-Acetyl-L-glutamate 5-phosphate | chloroplast | 2.7.2.8 | IHE45_01G029200 or IHE45_16G028500 | -
N-acetyl-L-glutamate-5-semialdehyde:NADP+ 5-oxidoreductase (phosphrylating) | NADP+ + Orthophosphate + H+, proton + N-Acetyl-L-glutamate 5-semialdehyde ⇌ NADPH + N-Acetyl-L-glutamate 5-phosphate | chloroplast | 1.2.1.38 | - | -
L-Aspartate-4-semialdehyde:NADP+ oxidoreductase (phosphorylating) | NADP+ + Orthophosphate + Aspartate 4-semialdehyde ⇌ NADPH + H+, proton + Aspartyl-4-phosphate | chloroplast | 1.2.1.11 | IHE45_13G031000 | -
oxalosuccinate carboxy-lyase (2-oxoglutarate-forming) | Oxalosuccinate ⇌ CO2, carbon dioxide + alpha-Ketoglutarate, 2-Oxoglutarate + 2 H+, proton | chloroplast | 1.1.1.42 | IHE45_17G120500 or lcl_JAFBII010000017.1_prot_KAH7658908.1_1786 or lcl_JAFBII010000017.1_prot_KAH7658909.1_1785 or lcl_JAFBII010000017.1_prot_KAH7658910.1_1784 or lcl_JAFBII010000017.1_prot_KAH7658911.1_1787 | -
L-alanine:2-oxoglutarate aminotransferase | alpha-Ketoglutarate, 2-Oxoglutarate + L-Alanine ⇌ Pyruvate + Glutamate | chloroplast | 2.6.1.2 | lcl_JAFBII010000008.1_prot_KAH7675527.1_2234 or lcl_JAFBII010000008.1_prot_KAH7675528.1_2235 or lcl_JAFBII010000008.1_prot_KAH7675529.1_2236 | -
pyruvate:2-oxobutanoate acetaldehydetransferase (decarboxylating) | Pyruvate + 2 H+, proton + 2-Oxobutanoate → CO2, carbon dioxide + (S)-2-Aceto-2-hydroxybutanoate | chloroplast | 2.2.1.6 | IHE45_05G169300 | -
(S)-2-Aceto-2-hydroxybutanoate:NADP+ oxidoreductase (isomerizing) | (S)-2-Aceto-2-hydroxybutanoate ⇌ (R)-3-Hydroxy-3-methyl-2-oxopentanoate | chloroplast | 1.1.1.86 | - | -
(R)-2,3-Dihydroxy-3-methylpentanoate:NADP+ oxidoreductase (isomerizing) | NADP+ + (R)-2,3-Dihydroxy-3-methylpentanoate ⇌ NADPH + H+, proton + (R)-3-Hydroxy-3-methyl-2-oxopentanoate | chloroplast | 1.1.1.86 | - | -
Isocitrate:NADP+ oxidoreductase | NADP+ + 2 H+, proton + Isocitrate ⇌ NADPH + Oxalosuccinate | chloroplast | 1.1.1.42 | IHE45_17G120500 or lcl_JAFBII010000017.1_prot_KAH7658908.1_1786 or lcl_JAFBII010000017.1_prot_KAH7658909.1_1785 or lcl_JAFBII010000017.1_prot_KAH7658910.1_1784 or lcl_JAFBII010000017.1_prot_KAH7658911.1_1787 | -
L-Isoleucine:2-oxoglutarate aminotransferase | alpha-Ketoglutarate, 2-Oxoglutarate + H+, proton + L-Isoleucine ⇌ Glutamate + (S)-3-Methyl-2-oxopentanoic acid | chloroplast | 2.6.1.42 | IHE45_18G085900 | -
L-Aspartate:2-oxoglutarate aminotransferase | alpha-Ketoglutarate, 2-Oxoglutarate + Aspartate ⇌ Glutamate + Oxaloacetate | chloroplast | 2.6.1.1 | lcl_JAFBII010000008.1_prot_KAH7675023.1_1730 | -
L-Phenylalanine:2-oxoglutarate aminotransferase | alpha-Ketoglutarate, 2-Oxoglutarate + Phenylalanine ⇌ Glutamate + Phenylpyruvate | chloroplast | 2.6.1.1, 2.6.1.9 | lcl_JAFBII010000008.1_prot_KAH7675023.1_1730 | -
L-Leucine:2-oxoglutarate aminotransferase | alpha-Ketoglutarate, 2-Oxoglutarate + L-Leucine ⇌ Glutamate + 4-Methyl-2-oxopentanoate | chloroplast | 2.6.1.42 | IHE45_18G085900 | -
L-Valine:2-oxoglutarate aminotransferase | alpha-Ketoglutarate, 2-Oxoglutarate + L-Valine ⇌ Glutamate + 3-Methyl-2-oxobutanoate | chloroplast | 2.6.1.42 | IHE45_18G085900 | -
N2-Acetyl-L-ornithine:L-glutamate N-acetyltransferase | Glutamate + H+, proton + N-Acetylornithine → L-Ornithine + N-Acetyl-L-glutamate | chloroplast | 2.3.1.35 | IHE45_12G084100 | -
acetyl-CoA:L-glutamate N-acetyltransferase | [FA0705] CoA 2:0 [Acetyl coenzyme A] + Glutamate + H+, proton ⇌ CoA + N-Acetyl-L-glutamate | chloroplast | 2.3.1.1 | AT2G37500 [At2g37500] or NAGS2 [At4g37670] or NAGS1 [At2g22910] | -
N2-Acetyl-L-ornithine:2-oxoglutarate aminotransferase | alpha-Ketoglutarate, 2-Oxoglutarate + H+, proton + N-Acetylornithine ⇌ Glutamate + N-Acetyl-L-glutamate 5-semialdehyde | chloroplast | 2.6.1.11 | IHE45_06G041100 | -
acetyl-CoA:3-methyl-2-oxobutanoate C-acetyltransferase (thioester-hydrolysing, carboxymethyl-forming); | H2O, water + [FA0705] CoA 2:0 [Acetyl coenzyme A] + 3-Methyl-2-oxobutanoate → CoA + H+, proton + alpha-Isopropylmalate | chloroplast | 2.3.3.13 | IHE45_06G049700 | -
2-Isopropylmalate hydro-lyase | 2 H+, proton + alpha-Isopropylmalate ⇌ H2O, water + 2-Isopropylmaleate | chloroplast | 4.2.1.33 | AT2G43090 [At2g43090] and (lcl_JAFBII010000010.1_prot_KAH7670957.1_900 or lcl_JAFBII010000010.1_prot_KAH7670958.1_899) | -
acetyl-CoA:oxaloacetate C-acetyltransferase (thioester-hydrolysing) | H2O, water + [FA0705] CoA 2:0 [Acetyl coenzyme A] + Oxaloacetate → CoA + H+, proton + Citrate | chloroplast | 2.3.3.1, 2.3.3.3, 2.3.3.5, 2.3.3.16 | lcl_JAFBII010000005.1_prot_KAH7684355.1_3818 | -
3-Isopropylmalate hydro-lyase | 2 H+, proton + (2R,3S)-3-Isopropylmalate ⇌ H2O, water + 2-Isopropylmaleate | chloroplast | 4.2.1.33 | AT2G43090 [At2g43090] and (lcl_JAFBII010000010.1_prot_KAH7670957.1_900 or lcl_JAFBII010000010.1_prot_KAH7670958.1_899) | -
citrate hydro-lyase (cis-aconitate-forming) | Citrate ⇌ H2O, water + cis-Aconitate | chloroplast | 4.2.1.3 | IHE45_02G022400 or IHE45_14G044100 or IHE45_19G003700 or lcl_JAFBII010000002.1_prot_KAH7690070.1_376 or lcl_JAFBII010000014.1_prot_KAH7663293.1_675 or lcl_JAFBII010000019.1_prot_KAH7652241.1_58 or lcl_JAFBII010000019.1_prot_KAH7652242.1_59 or lcl_JAFBII010000019.1_prot_KAH7652243.1_60 | -
isocitrate hydro-lyase (cis-aconitate-forming) | Isocitrate ⇌ H2O, water + cis-Aconitate | chloroplast | 4.2.1.3 | IHE45_02G022400 or IHE45_14G044100 or IHE45_19G003700 or lcl_JAFBII010000002.1_prot_KAH7690070.1_376 or lcl_JAFBII010000014.1_prot_KAH7663293.1_675 or lcl_JAFBII010000019.1_prot_KAH7652241.1_58 or lcl_JAFBII010000019.1_prot_KAH7652242.1_59 or lcl_JAFBII010000019.1_prot_KAH7652243.1_60 | -
(R)-2,3-Dihydroxy-3-methylbutanoate hydro-lyase | (R)-2,3-dihydroxy-3-methylbutanoate ⇌ H2O, water + 3-Methyl-2-oxobutanoate | chloroplast | 4.2.1.9 | IHE45_11G083500 or lcl_JAFBII010000011.1_prot_KAH7669516.1_1267 or lcl_JAFBII010000011.1_prot_KAH7669517.1_1265 or lcl_JAFBII010000011.1_prot_KAH7669518.1_1266 | -
2-methylmaleate hydratase; | H2O, water + 2-Methylmaleate → D-erythro-3-Methylmalate | chloroplast | 4.2.1.35 | GRMZM5G840002_T02.CDS or GRMZM2G370852_T03.CDS or GRMZM2G010044_T01.CDS or GRMZM2G370852_T01.CDS or GRMZM5G840002_T03.CDS or GRMZM5G840002_T01.CDS | -
(2R,3S)-3-methylmalate:NAD+ oxidoreductase | NADH + CO2, carbon dioxide + 2 H+, proton + 2-Oxobutanoate ⇌ NAD+ + D-erythro-3-Methylmalate | chloroplast | 1.1.1.85 | IMD1 [At5g14200] or IMD3 [At1g31180] or IMD2 [At1g80560] | -
rxn05109 | H2O, water + Pyruvate + [FA0705] CoA 2:0 [Acetyl coenzyme A] + H+, proton → CoA + (R)-2-Methylmalate | chloroplast | 2.3.3.21 | unknown gene | -
(R)-2-methylmalate hydro-lyase (2-methylmaleate-forming) | (R)-2-Methylmalate → H2O, water + 2-Methylmaleate | chloroplast | 4.2.1.35 | GRMZM5G840002_T02.CDS or GRMZM2G010044_T03.CDS or GRMZM2G370852_T01.CDS or GRMZM2G010044_T02.CDS or GRMZM2G370852_T03.CDS or GRMZM2G010044_T01.CDS or GRMZM2G010044_T04.CDS or GRMZM5G840002_T03.CDS or GRMZM5G840002_T01.CDS | -
N2-acetyl-L-ornithine amidohydrolase | H2O, water + N-Acetylornithine → Acetate + L-Ornithine + H+, proton | chloroplast | 3.5.1.14, 3.5.1.16 | Potri.001G143200 or Potri.003G091100 | -
(2R,3S)-3-isopropylmalate:NAD+ oxidoreductase | NAD+ + H+, proton + (2R,3S)-3-Isopropylmalate → NADH + (2S)-2-Isopropyl-3-oxosuccinate | chloroplast | 1.1.1.85 | IHE45_06G024500 | -
2-Oxo-4-methyl-3-carboxypentanoate decarboxylation | (2S)-2-Isopropyl-3-oxosuccinate → CO2, carbon dioxide + H+, proton + 4-Methyl-2-oxopentanoate | chloroplast | 1.1.1.85 | IHE45_06G024500 | -
(R)-2,3-Dihydroxy-3-methylbutanoate:NADP+ oxidoreductase (isomerizing) | NADP+ + (R)-2,3-dihydroxy-3-methylbutanoate ⇌ NADPH + H+, proton + 3-Hydroxy-3-methyl-2-oxobutanoic acid | chloroplast | 1.1.1.86 | - | -
Isocitrate:NADP+ oxidoreductase (decarboxylating) | NADP+ + Isocitrate ⇌ NADPH + CO2, carbon dioxide + alpha-Ketoglutarate, 2-Oxoglutarate | chloroplast | 1.1.1.42 | IHE45_17G120500 or lcl_JAFBII010000017.1_prot_KAH7658908.1_1786 or lcl_JAFBII010000017.1_prot_KAH7658909.1_1785 or lcl_JAFBII010000017.1_prot_KAH7658910.1_1784 or lcl_JAFBII010000017.1_prot_KAH7658911.1_1787 | -
2-oxoglutarate:NAD+ 2-oxidoreductase (CoA-succinylating); | NAD+ + CoA + alpha-Ketoglutarate, 2-Oxoglutarate → NADH + CO2, carbon dioxide + Succinyl-CoA | chloroplast | 1.2.1.105 | GRMZM2G152958_T02.CDS or GRMZM2G152958_T01.CDS or GRMZM2G145595_T02.CDS or GRMZM2G145595_T01.CDS or GRMZM2G073774_T01.CDS | -
citrate hydroxymutase | Citrate ⇌ Isocitrate | chloroplast | 4.2.1.3 | IHE45_02G022400 or IHE45_14G044100 or IHE45_19G003700 or lcl_JAFBII010000002.1_prot_KAH7690070.1_376 or lcl_JAFBII010000014.1_prot_KAH7663293.1_675 or lcl_JAFBII010000019.1_prot_KAH7652241.1_58 or lcl_JAFBII010000019.1_prot_KAH7652242.1_59 or lcl_JAFBII010000019.1_prot_KAH7652243.1_60 | -
(2R,3S)-3-isopropylmalate hydro-lyase (2-isopropylmaleate-forming) | (2R,3S)-3-Isopropylmalate ⇌ alpha-Isopropylmalate | chloroplast | 4.2.1.33 | AT2G43090 [At2g43090] and (lcl_JAFBII010000010.1_prot_KAH7670957.1_900 or lcl_JAFBII010000010.1_prot_KAH7670958.1_899) | -
(R)-2,3-Dihydroxy-3-methylpentanoate hydro-lyase | (R)-2,3-Dihydroxy-3-methylpentanoate → H2O, water + (S)-3-Methyl-2-oxopentanoic acid | chloroplast | 4.2.1.9 | IHE45_11G083500 or lcl_JAFBII010000011.1_prot_KAH7669516.1_1267 or lcl_JAFBII010000011.1_prot_KAH7669517.1_1265 or lcl_JAFBII010000011.1_prot_KAH7669518.1_1266 | -
(2R,3S)-3-isopropylmalate:NAD+ oxidoreductase | NAD+ + (2R,3S)-3-Isopropylmalate → NADH + CO2, carbon dioxide + 4-Methyl-2-oxopentanoate | chloroplast | 1.1.1.85 | IHE45_06G024500 | -

Genes: lcl_JAFBII010000008.1_prot_KAH7675527.1_2234, lcl_JAFBII010000008.1_prot_KAH7675528.1_2235, lcl_JAFBII010000008.1_prot_KAH7675529.1_2236, IHE45_17G120500, lcl_JAFBII010000017.1_prot_KAH7658908.1_1786, lcl_JAFBII010000017.1_prot_KAH7658909.1_1785, lcl_JAFBII010000017.1_prot_KAH7658910.1_1784, lcl_JAFBII010000017.1_prot_KAH7658911.1_1787, lcl_JAFBII010000005.1_prot_KAH7684355.1_3818, lcl_JAFBII010000008.1_prot_KAH7675023.1_1730, lcl_JAFBII010000014.1_prot_KAH7664027.1_1410, lcl_JAFBII010000014.1_prot_KAH7664029.1_1412, IHE45_18G085900, IHE45_06G049700, IHE45_02G022400, IHE45_14G044100, IHE45_19G003700, lcl_JAFBII010000002.1_prot_KAH7690070.1_376, lcl_JAFBII010000014.1_prot_KAH7663293.1_675, lcl_JAFBII010000019.1_prot_KAH7652241.1_58, lcl_JAFBII010000019.1_prot_KAH7652242.1_59, lcl_JAFBII010000019.1_prot_KAH7652243.1_60, IHE45_06G024500, IHE45_12G084100, IHE45_06G041100, IHE45_13G031000, IHE45_01G029200, IHE45_16G028500, AT2G43090, lcl_JAFBII010000010.1_prot_KAH7670957.1_900, lcl_JAFBII010000010.1_prot_KAH7670958.1_899, IHE45_11G083500, lcl_JAFBII010000011.1_prot_KAH7669516.1_1267, lcl_JAFBII010000011.1_prot_KAH7669517.1_1265, lcl_JAFBII010000011.1_prot_KAH7669518.1_1266, IHE45_05G169300, AT2G37500, NAGS2, NAGS1, IMD1, IMD3, IMD2, GRMZM5G840002_T02.CDS, GRMZM2G010044_T03.CDS, GRMZM2G370852_T01.CDS, GRMZM2G010044_T02.CDS, GRMZM2G370852_T03.CDS, GRMZM2G010044_T01.CDS, GRMZM2G010044_T04.CDS, GRMZM5G840002_T03.CDS, GRMZM5G840002_T01.CDS, GRMZM2G152958_T02.CDS, GRMZM2G152958_T01.CDS, GRMZM2G145595_T02.CDS, GRMZM2G145595_T01.CDS, GRMZM2G073774_T01.CDS, Potri.001G143200, Potri.003G091100

Subsystem: 2-Oxocarboxylic acid metabolism